Path2Models BMID000000141654: Valine, leucine and isoleucine degradation
Organism: Bacteroides helcogenes (strain ATCC 35417 / DSM 20613 / JCM 6297 / P 36-108)
12 reactions and 12 genes.
The model assigns no subsystems; reactions are grouped by the KEGG pathway of their KEGG reaction, so a group may be only a fragment of its pathway. Arrows are two-way because the pipeline did not curate directions.

- succinyl-CoA(5-) <=> (R)-methylmalonyl-CoA(5-) in the intracellular. (R)-Methylmalonyl-CoA CoA-carbonylmutase (EC 5.4.99.2), encoded by Bache_3333 or Bache_3334.
- (R)-methylmalonyl-CoA(5-) <=> (S)-methylmalonyl-CoA(5-) in the intracellular. Methylmalonyl-CoA epimerase (EC 5.1.99.1), encoded by Bache_1686.
- H2O + L-isoleucine zwitterion + dioxygen <=> NH4(+) + hydrogen peroxide + (S)-3-methyl-2-oxovalerate in the intracellular. L-Isoleucine:oxygen oxidoreductase (deaminating) (EC 1.4.3.2), encoded by Bache_0133.
- 2-oxoglutarate + L-isoleucine zwitterion <=> (S)-3-methyl-2-oxovalerate + L-glutamate in the intracellular. L-Isoleucine:2-oxoglutarate aminotransferase (EC 2.6.1.42, 2.6.1.67), encoded by Bache_0133 or MetaCyc_GHID_133_MONOMER.
- 2 H(+) + (S)-3-methyl-2-oxovalerate + Thiamine diphosphate <=> CO(2) + 2-Methyl-1-hydroxybutyl-TPP in the intracellular. R07603 (EC 1.2.4.4), encoded by Bache_0734.
- H(+) + [Dihydrolipoyllysine-residue (2-methylpropanoyl)transferase] S-(2-methylbutanoyl)dihydrolipoyllysine + Thiamine diphosphate <=> 2-Methyl-1-hydroxybutyl-TPP + Enzyme N6-(lipoyl)lysine in the intracellular. R07604 (EC 1.2.4.4), encoded by Bache_0734.
- H(+) + NADH(2-) + Enzyme N6-(lipoyl)lysine <=> dihydrolipoylprotein + NAD(+) in the intracellular. enzyme N6-(dihydrolipoyl)lysine:NAD+ oxidoreductase (EC 1.8.1.4), encoded by Bache_0734 or Bache_0922 or Bache_0923 or Bache_2870 or Bache_2871 or Bache_2873 or Bache_2874.
- dihydrolipoylprotein + 2-methylbutanoyl-CoA <=> CoA + [Dihydrolipoyllysine-residue (2-methylpropanoyl)transferase] S-(2-methylbutanoyl)dihydrolipoyllysine in the intracellular. (S)-2-methylbutanoyl-CoA:enzyme N6-(dihydrolipoyl)lysine S-(2-methylbutanoyl)transferase (EC 2.3.1.168), encoded by Bache_0734.
- H(+) + NADH(2-) + NH4(+) + 4-methyl-2-oxopentanoate <=> L-leucine zwitterion + H2O + NAD(+) in the intracellular. L-leucine:NAD+ oxidoreductase (deaminating) (EC 1.4.1.9), encoded by Bache_0133.
- 4-methyl-2-oxopentanoate + L-glutamate <=> L-leucine zwitterion + 2-oxoglutarate in the intracellular. L-Leucine:2-oxoglutarate aminotransferase (EC 2.6.1.42, 2.6.1.6, 2.6.1.67), encoded by Bache_0133 or MetaCyc_GHID_133_MONOMER.
- 3-methyl-2-oxobutanoate + L-glutamate <=> L-valine zwitterion + 2-oxoglutarate in the intracellular. L-Valine:2-oxoglutarate aminotransferase (EC 2.6.1.42, 2.6.1.6), encoded by Bache_0133 or MetaCyc_GHID_133_MONOMER.
- H(+) + NADH(2-) + NH4(+) + 3-methyl-2-oxobutanoate <=> L-valine zwitterion + H2O + NAD(+) in the intracellular. L-Valine:NAD+ oxidoreductase(deaminating) (EC 1.4.1.23, 1.4.1.9), encoded by Bache_0133.